Carnitine shuttle (mitochondrial) in Homo sapiens (part 2 of 2)
Subsystem of ecModel_batch (SysBioChalmers/EnzymeConstrained_humanModels), a genome-scale metabolic model of Homo sapiens. It holds 425 reactions and 8 genes.

- (4Z,7Z,10Z,13Z,16Z,19Z)-docosahexaenoyl-CoA + L-carnitine → pmet_HMR_2732 in the mitochondria. (arm), encoded by CRAT or CPT2.
- 7.215e-06 prot_P43155 [extracellular] + pmet_HMR_2732 [mitochondria] → CoA [mitochondria] + docosahexaenoylcarnitine [mitochondria]. (No1), encoded by CRAT.
- CoA + docosahexaenoylcarnitine → pmet_HMR_2732_REV in the mitochondria. (reversible) (arm), encoded by CRAT or CPT2.
- 7.215e-06 prot_P43155 [extracellular] + pmet_HMR_2732_REV [mitochondria] → (4Z,7Z,10Z,13Z,16Z,19Z)-docosahexaenoyl-CoA [mitochondria] + L-carnitine [mitochondria]. (reversible) (No1), encoded by CRAT.
- (11Z,14Z,17Z)-eicosatrienoyl-CoA + L-carnitine → pmet_HMR_2735 in the mitochondria. (arm), encoded by CRAT or CPT2.
- 7.215e-06 prot_P43155 [extracellular] + pmet_HMR_2735 [mitochondria] → (11Z,14Z,17Z)-eicosatrienoylcarnitine [mitochondria] + CoA [mitochondria]. (No1), encoded by CRAT.
- (11Z,14Z,17Z)-eicosatrienoylcarnitine + CoA → pmet_HMR_2735_REV in the mitochondria. (reversible) (arm), encoded by CRAT or CPT2.
- 7.215e-06 prot_P43155 [extracellular] + pmet_HMR_2735_REV [mitochondria] → (11Z,14Z,17Z)-eicosatrienoyl-CoA [mitochondria] + L-carnitine [mitochondria]. (reversible) (No1), encoded by CRAT.
- 13,16,19-docosatrienoyl-CoA + L-carnitine → pmet_HMR_2738 in the mitochondria. (arm), encoded by CRAT or CPT2.
- 7.215e-06 prot_P43155 [extracellular] + pmet_HMR_2738 [mitochondria] → 13,16,19-docosatrienoylcarnitine [mitochondria] + CoA [mitochondria]. (No1), encoded by CRAT.
- 13,16,19-docosatrienoylcarnitine + CoA → pmet_HMR_2738_REV in the mitochondria. (reversible) (arm), encoded by CRAT or CPT2.
- 7.215e-06 prot_P43155 [extracellular] + pmet_HMR_2738_REV [mitochondria] → 13,16,19-docosatrienoyl-CoA [mitochondria] + L-carnitine [mitochondria]. (reversible) (No1), encoded by CRAT.
- 10,13,16,19-docosatetraenoyl-CoA + L-carnitine → pmet_HMR_2741 in the mitochondria. (arm), encoded by CRAT or CPT2.
- 7.215e-06 prot_P43155 [extracellular] + pmet_HMR_2741 [mitochondria] → 10,13,16,19-docosatetraenoylcarnitine [mitochondria] + CoA [mitochondria]. (No1), encoded by CRAT.
- 10,13,16,19-docosatetraenoylcarnitine + CoA → pmet_HMR_2741_REV in the mitochondria. (reversible) (arm), encoded by CRAT or CPT2.
- 7.215e-06 prot_P43155 [extracellular] + pmet_HMR_2741_REV [mitochondria] → 10,13,16,19-docosatetraenoyl-CoA [mitochondria] + L-carnitine [mitochondria]. (reversible) (No1), encoded by CRAT.
- (7Z,10Z,13Z,16Z)-docosatetraenoyl-CoA + L-carnitine → pmet_HMR_2761 in the mitochondria. (arm), encoded by CRAT or CPT2.
- 7.215e-06 prot_P43155 [extracellular] + pmet_HMR_2761 [mitochondria] → CoA [mitochondria] + ocosatetraenoylcarnitine [mitochondria]. (No1), encoded by CRAT.
- CoA + ocosatetraenoylcarnitine → pmet_HMR_2761_REV in the mitochondria. (reversible) (arm), encoded by CRAT or CPT2.
- 7.215e-06 prot_P43155 [extracellular] + pmet_HMR_2761_REV [mitochondria] → (7Z,10Z,13Z,16Z)-docosatetraenoyl-CoA [mitochondria] + L-carnitine [mitochondria]. (reversible) (No1), encoded by CRAT.
- (4Z,7Z,10Z,13Z,16Z)-docosapentaenoyl-CoA + L-carnitine → pmet_HMR_2766 in the mitochondria. (arm), encoded by CRAT or CPT2.
- 7.215e-06 prot_P43155 [extracellular] + pmet_HMR_2766 [mitochondria] → (4Z,7Z,10Z,13Z,16Z)-docosapentaenoylcarnitine [mitochondria] + CoA [mitochondria]. (No1), encoded by CRAT.
- (4Z,7Z,10Z,13Z,16Z)-docosapentaenoylcarnitine + CoA → pmet_HMR_2766_REV in the mitochondria. (reversible) (arm), encoded by CRAT or CPT2.
- 7.215e-06 prot_P43155 [extracellular] + pmet_HMR_2766_REV [mitochondria] → (4Z,7Z,10Z,13Z,16Z)-docosapentaenoyl-CoA [mitochondria] + L-carnitine [mitochondria]. (reversible) (No1), encoded by CRAT.
- (11Z,14Z)-eicosadienoyl-CoA + L-carnitine → pmet_HMR_2770 in the mitochondria. (arm), encoded by CRAT or CPT2.
- 7.215e-06 prot_P43155 [extracellular] + pmet_HMR_2770 [mitochondria] → CoA [mitochondria] + eicosadienoylcarnitine [mitochondria]. (No1), encoded by CRAT.
- CoA + eicosadienoylcarnitine → pmet_HMR_2770_REV in the mitochondria. (reversible) (arm), encoded by CRAT or CPT2.
- 7.215e-06 prot_P43155 [extracellular] + pmet_HMR_2770_REV [mitochondria] → (11Z,14Z)-eicosadienoyl-CoA [mitochondria] + L-carnitine [mitochondria]. (reversible) (No1), encoded by CRAT.
- (13Z,16Z)-docosadienoyl-CoA + L-carnitine → pmet_HMR_2773 in the mitochondria. (arm), encoded by CRAT or CPT2.
- 7.215e-06 prot_P43155 [extracellular] + pmet_HMR_2773 [mitochondria] → (13Z,16Z)-docosadienoylcarnitine [mitochondria] + CoA [mitochondria] + H+ [mitochondria]. (No1), encoded by CRAT.
- (13Z,16Z)-docosadienoylcarnitine + CoA + H+ → pmet_HMR_2773_REV in the mitochondria. (reversible) (arm), encoded by CRAT or CPT2.
- 7.215e-06 prot_P43155 [extracellular] + pmet_HMR_2773_REV [mitochondria] → (13Z,16Z)-docosadienoyl-CoA [mitochondria] + L-carnitine [mitochondria]. (reversible) (No1), encoded by CRAT.
- 10,13,16-docosatrienoyl-CoA + L-carnitine → pmet_HMR_2776 in the mitochondria. (arm), encoded by CRAT or CPT2.
- 7.215e-06 prot_P43155 [extracellular] + pmet_HMR_2776 [mitochondria] → 10,13,16-docosatrienoylcarnitine [mitochondria] + CoA [mitochondria]. (No1), encoded by CRAT.
- 10,13,16-docosatrienoylcarnitine + CoA → pmet_HMR_2776_REV in the mitochondria. (reversible) (arm), encoded by CRAT or CPT2.
- 7.215e-06 prot_P43155 [extracellular] + pmet_HMR_2776_REV [mitochondria] → 10,13,16-docosatrienoyl-CoA [mitochondria] + L-carnitine [mitochondria]. (reversible) (No1), encoded by CRAT.
- butyryl-CoA + L-carnitine → pmet_HMR_0161_REV in the mitochondria. (reversible) (arm), encoded by CRAT or CPT2.
- 7.215e-06 prot_P43155 [extracellular] + pmet_HMR_0161_REV [mitochondria] → CoA [mitochondria] + O-butanoylcarnitine [mitochondria]. (reversible) (No1), encoded by CRAT.
- CoA + O-butanoylcarnitine → pmet_HMR_0161 in the mitochondria. (arm), encoded by CRAT or CPT2.
- pmet_HMR_0161 [mitochondria] + 7.215e-06 prot_P43155 [extracellular] → butyryl-CoA [mitochondria] + L-carnitine [mitochondria]. (No1), encoded by CRAT.
- L-carnitine [mitochondria] + octanoyl-CoA [mitochondria] + 0.00075689 prot_Q9UKG9 [extracellular] → CoA [mitochondria] + L-octanoylcarnitine [mitochondria]. (reversible) (No1), encoded by CROT.
- L-carnitine [cytosol] + L-octanoylcarnitine [mitochondria] → L-carnitine [mitochondria] + L-octanoylcarnitine [cytosol]. (reversible), encoded by SLC25A20.
- acetyl-CoA + L-carnitine → pmet_HMR_2593_REV in the mitochondria. (reversible) (arm), encoded by CRAT or CPT2.
- 7.215e-06 prot_P43155 [extracellular] + pmet_HMR_2593_REV [mitochondria] → CoA [mitochondria] + O-acetylcarnitine [mitochondria]. (reversible) (No1), encoded by CRAT.
- CoA + O-acetylcarnitine → pmet_HMR_2593 in the mitochondria. (arm), encoded by CRAT or CPT2.
- 7.215e-06 prot_P43155 [extracellular] + pmet_HMR_2593 [mitochondria] → acetyl-CoA [mitochondria] + L-carnitine [mitochondria]. (No1), encoded by CRAT.
- L-carnitine + propanoyl-CoA → pmet_HMR_2598_REV in the mitochondria. (reversible) (arm), encoded by CRAT or CPT2.
- 7.215e-06 prot_P43155 [extracellular] + pmet_HMR_2598_REV [mitochondria] → CoA [mitochondria] + O-propanoylcarnitine [mitochondria]. (reversible) (No1), encoded by CRAT.
- CoA + O-propanoylcarnitine → pmet_HMR_2598 in the mitochondria. (arm), encoded by CRAT or CPT2.
- 7.215e-06 prot_P43155 [extracellular] + pmet_HMR_2598 [mitochondria] → L-carnitine [mitochondria] + propanoyl-CoA [mitochondria]. (No1), encoded by CRAT.
- L-carnitine + malonyl-CoA → pmet_HMR_2601_REV in the mitochondria. (reversible) (arm), encoded by CRAT or CPT2.
- 7.215e-06 prot_P43155 [extracellular] + pmet_HMR_2601_REV [mitochondria] → CoA [mitochondria] + malonyl-carnitin [mitochondria]. (reversible) (No1), encoded by CRAT.
- CoA + malonyl-carnitin → pmet_HMR_2601 in the mitochondria. (arm), encoded by CRAT or CPT2.
- 7.215e-06 prot_P43155 [extracellular] + pmet_HMR_2601 [mitochondria] → L-carnitine [mitochondria] + malonyl-CoA [mitochondria]. (No1), encoded by CRAT.
- L-carnitine + tridecanoyl-CoA → pmet_HMR_2607_REV in the mitochondria. (reversible) (arm), encoded by CRAT or CPT2.
- 7.215e-06 prot_P43155 [extracellular] + pmet_HMR_2607_REV [mitochondria] → CoA [mitochondria] + tridecanoylcarnitine [mitochondria]. (reversible) (No1), encoded by CRAT.
- CoA + tridecanoylcarnitine → pmet_HMR_2607 in the mitochondria. (arm), encoded by CRAT or CPT2.
- 7.215e-06 prot_P43155 [extracellular] + pmet_HMR_2607 [mitochondria] → L-carnitine [mitochondria] + tridecanoyl-CoA [mitochondria]. (No1), encoded by CRAT.
- L-carnitine + myristoyl-CoA → pmet_HMR_2610_REV in the mitochondria. (reversible) (arm), encoded by CRAT or CPT2.
- 7.215e-06 prot_P43155 [extracellular] + pmet_HMR_2610_REV [mitochondria] → CoA [mitochondria] + tetradecanoylcarnitine [mitochondria]. (reversible) (No1), encoded by CRAT.
- CoA + tetradecanoylcarnitine → pmet_HMR_2610 in the mitochondria. (arm), encoded by CRAT or CPT2.
- 7.215e-06 prot_P43155 [extracellular] + pmet_HMR_2610 [mitochondria] → L-carnitine [mitochondria] + myristoyl-CoA [mitochondria]. (No1), encoded by CRAT.
- L-carnitine + pentadecanoyl-CoA → pmet_HMR_2625_REV in the mitochondria. (reversible) (arm), encoded by CRAT or CPT2.
- 7.215e-06 prot_P43155 [extracellular] + pmet_HMR_2625_REV [mitochondria] → CoA [mitochondria] + pentadecanoylcarnitine [mitochondria]. (reversible) (No1), encoded by CRAT.
- CoA + pentadecanoylcarnitine → pmet_HMR_2625 in the mitochondria. (arm), encoded by CRAT or CPT2.
- 7.215e-06 prot_P43155 [extracellular] + pmet_HMR_2625 [mitochondria] → L-carnitine [mitochondria] + pentadecanoyl-CoA [mitochondria]. (No1), encoded by CRAT.
- L-carnitine + palmitoyl-CoA → pmet_HMR_2630_REV in the mitochondria. (reversible) (arm), encoded by CRAT or CPT2.
- 7.215e-06 prot_P43155 [extracellular] + pmet_HMR_2630_REV [mitochondria] → CoA [mitochondria] + L-palmitoylcarnitine [mitochondria]. (reversible) (No1), encoded by CRAT.
- CoA + L-palmitoylcarnitine → pmet_HMR_2630 in the mitochondria. (arm), encoded by CRAT or CPT2.
- 7.215e-06 prot_P43155 [extracellular] + pmet_HMR_2630 [mitochondria] → L-carnitine [mitochondria] + palmitoyl-CoA [mitochondria]. (No1), encoded by CRAT.
- L-carnitine + palmitoleoyl-CoA → pmet_HMR_2640_REV in the mitochondria. (reversible) (arm), encoded by CRAT or CPT2.
- 7.215e-06 prot_P43155 [extracellular] + pmet_HMR_2640_REV [mitochondria] → CoA [mitochondria] + palmitoleoyl-carnitine [mitochondria]. (reversible) (No1), encoded by CRAT.
- CoA + palmitoleoyl-carnitine → pmet_HMR_2640 in the mitochondria. (arm), encoded by CRAT or CPT2.
- 7.215e-06 prot_P43155 [extracellular] + pmet_HMR_2640 [mitochondria] → L-carnitine [mitochondria] + palmitoleoyl-CoA [mitochondria]. (No1), encoded by CRAT.
- heptadecanoyl-CoA + L-carnitine → pmet_HMR_2646_REV in the mitochondria. (reversible) (arm), encoded by CRAT or CPT2.
- 7.215e-06 prot_P43155 [extracellular] + pmet_HMR_2646_REV [mitochondria] → CoA [mitochondria] + heptadecanoylcarnitine [mitochondria]. (reversible) (No1), encoded by CRAT.
- CoA + heptadecanoylcarnitine → pmet_HMR_2646 in the mitochondria. (arm), encoded by CRAT or CPT2.
- 7.215e-06 prot_P43155 [extracellular] + pmet_HMR_2646 [mitochondria] → heptadecanoyl-CoA [mitochondria] + L-carnitine [mitochondria]. (No1), encoded by CRAT.
- L-carnitine + stearoyl-CoA → pmet_HMR_2656_REV in the mitochondria. (reversible) (arm), encoded by CRAT or CPT2.
- 7.215e-06 prot_P43155 [extracellular] + pmet_HMR_2656_REV [mitochondria] → CoA [mitochondria] + stearoylcarnitine [mitochondria]. (reversible) (No1), encoded by CRAT.
- CoA + stearoylcarnitine → pmet_HMR_2656 in the mitochondria. (arm), encoded by CRAT or CPT2.
- 7.215e-06 prot_P43155 [extracellular] + pmet_HMR_2656 [mitochondria] → L-carnitine [mitochondria] + stearoyl-CoA [mitochondria]. (No1), encoded by CRAT.
- cis-vaccenoyl-CoA + L-carnitine → pmet_HMR_2662_REV in the mitochondria. (reversible) (arm), encoded by CRAT or CPT2.
- 7.215e-06 prot_P43155 [extracellular] + pmet_HMR_2662_REV [mitochondria] → CoA [mitochondria] + octadecenoylcarnitine(7) [mitochondria]. (reversible) (No1), encoded by CRAT.
- CoA + octadecenoylcarnitine(7) → pmet_HMR_2662 in the mitochondria. (arm), encoded by CRAT or CPT2.
- 7.215e-06 prot_P43155 [extracellular] + pmet_HMR_2662 [mitochondria] → cis-vaccenoyl-CoA [mitochondria] + L-carnitine [mitochondria]. (No1), encoded by CRAT.
- L-carnitine + oleoyl-CoA → pmet_HMR_2665_REV in the mitochondria. (reversible) (arm), encoded by CRAT or CPT2.
- 7.215e-06 prot_P43155 [extracellular] + pmet_HMR_2665_REV [mitochondria] → CoA [mitochondria] + L-oleoylcarnitine [mitochondria]. (reversible) (No1), encoded by CRAT.
- CoA + L-oleoylcarnitine → pmet_HMR_2665 in the mitochondria. (arm), encoded by CRAT or CPT2.
- 7.215e-06 prot_P43155 [extracellular] + pmet_HMR_2665 [mitochondria] → L-carnitine [mitochondria] + oleoyl-CoA [mitochondria]. (No1), encoded by CRAT.
- L-carnitine + nonadecanoyl-CoA → pmet_HMR_2677_REV in the mitochondria. (reversible) (arm), encoded by CRAT or CPT2.
- 7.215e-06 prot_P43155 [extracellular] + pmet_HMR_2677_REV [mitochondria] → CoA [mitochondria] + nonadecanoylcarnitine [mitochondria]. (reversible) (No1), encoded by CRAT.
- CoA + nonadecanoylcarnitine → pmet_HMR_2677 in the mitochondria. (arm), encoded by CRAT or CPT2.
- 7.215e-06 prot_P43155 [extracellular] + pmet_HMR_2677 [mitochondria] → L-carnitine [mitochondria] + nonadecanoyl-CoA [mitochondria]. (No1), encoded by CRAT.
- eicosanoyl-CoA + L-carnitine → pmet_HMR_2680_REV in the mitochondria. (reversible) (arm), encoded by CRAT or CPT2.
- 7.215e-06 prot_P43155 [extracellular] + pmet_HMR_2680_REV [mitochondria] → CoA [mitochondria] + eicosanoylcarnitine [mitochondria]. (reversible) (No1), encoded by CRAT.
- CoA + eicosanoylcarnitine → pmet_HMR_2680 in the mitochondria. (arm), encoded by CRAT or CPT2.
- 7.215e-06 prot_P43155 [extracellular] + pmet_HMR_2680 [mitochondria] → eicosanoyl-CoA [mitochondria] + L-carnitine [mitochondria]. (No1), encoded by CRAT.
- heneicosanoyl-CoA + L-carnitine → pmet_HMR_2701_REV in the mitochondria. (reversible) (arm), encoded by CRAT or CPT2.
- 7.215e-06 prot_P43155 [extracellular] + pmet_HMR_2701_REV [mitochondria] → CoA [mitochondria] + heneicosanoylcarnitine [mitochondria]. (reversible) (No1), encoded by CRAT.
- CoA + heneicosanoylcarnitine → pmet_HMR_2701 in the mitochondria. (arm), encoded by CRAT or CPT2.
- 7.215e-06 prot_P43155 [extracellular] + pmet_HMR_2701 [mitochondria] → heneicosanoyl-CoA [mitochondria] + L-carnitine [mitochondria]. (No1), encoded by CRAT.
- docosanoyl-CoA + L-carnitine → pmet_HMR_2704_REV in the mitochondria. (reversible) (arm), encoded by CRAT or CPT2.
- 7.215e-06 prot_P43155 [extracellular] + pmet_HMR_2704_REV [mitochondria] → CoA [mitochondria] + docosanoylcarnitine [mitochondria]. (reversible) (No1), encoded by CRAT.
- CoA + docosanoylcarnitine → pmet_HMR_2704 in the mitochondria. (arm), encoded by CRAT or CPT2.
- 7.215e-06 prot_P43155 [extracellular] + pmet_HMR_2704 [mitochondria] → docosanoyl-CoA [mitochondria] + L-carnitine [mitochondria]. (No1), encoded by CRAT.
- L-carnitine + linolenoyl-CoA → pmet_HMR_2713_REV in the mitochondria. (reversible) (arm), encoded by CRAT or CPT2.
- 7.215e-06 prot_P43155 [extracellular] + pmet_HMR_2713_REV [mitochondria] → CoA [mitochondria] + octadecatrienoylcarnitine [mitochondria]. (reversible) (No1), encoded by CRAT.
- CoA + octadecatrienoylcarnitine → pmet_HMR_2713 in the mitochondria. (arm), encoded by CRAT or CPT2.
- 7.215e-06 prot_P43155 [extracellular] + pmet_HMR_2713 [mitochondria] → L-carnitine [mitochondria] + linolenoyl-CoA [mitochondria]. (No1), encoded by CRAT.
- gamma-linolenoyl-CoA + L-carnitine → pmet_HMR_2750_REV in the mitochondria. (reversible) (arm), encoded by CRAT or CPT2.
- 7.215e-06 prot_P43155 [extracellular] + pmet_HMR_2750_REV [mitochondria] → CoA [mitochondria] + gamma-linolenoylcarnitine [mitochondria]. (reversible) (No1), encoded by CRAT.
- CoA + gamma-linolenoylcarnitine → pmet_HMR_2750 in the mitochondria. (arm), encoded by CRAT or CPT2.
- 7.215e-06 prot_P43155 [extracellular] + pmet_HMR_2750 [mitochondria] → gamma-linolenoyl-CoA [mitochondria] + L-carnitine [mitochondria]. (No1), encoded by CRAT.
- dihomo-gamma-linolenoyl-CoA + L-carnitine → pmet_HMR_2754_REV in the mitochondria. (reversible) (arm), encoded by CRAT or CPT2.
- 7.215e-06 prot_P43155 [extracellular] + pmet_HMR_2754_REV [mitochondria] → CoA [mitochondria] + eicosatrienoylcarnitine [mitochondria]. (reversible) (No1), encoded by CRAT.
- CoA + eicosatrienoylcarnitine → pmet_HMR_2754 in the mitochondria. (arm), encoded by CRAT or CPT2.
- 7.215e-06 prot_P43155 [extracellular] + pmet_HMR_2754 [mitochondria] → dihomo-gamma-linolenoyl-CoA [mitochondria] + L-carnitine [mitochondria]. (No1), encoded by CRAT.
- arachidonyl-CoA + L-carnitine → pmet_HMR_2758_REV in the mitochondria. (reversible) (arm), encoded by CRAT or CPT2.
- 7.215e-06 prot_P43155 [extracellular] + pmet_HMR_2758_REV [mitochondria] → arachidonyl-carnitine [mitochondria] + CoA [mitochondria]. (reversible) (No1), encoded by CRAT.
- arachidonyl-carnitine + CoA → pmet_HMR_2758 in the mitochondria. (arm), encoded by CRAT or CPT2.
- 7.215e-06 prot_P43155 [extracellular] + pmet_HMR_2758 [mitochondria] → arachidonyl-CoA [mitochondria] + L-carnitine [mitochondria]. (No1), encoded by CRAT.
- 0.0057438 prot_P23786 [extracellular] + pmet_HMR_2758 [mitochondria] → arachidonyl-CoA [mitochondria] + L-carnitine [mitochondria]. (No2), encoded by CPT2.
- 0.0057438 prot_P23786 [extracellular] + pmet_HMR_2758_REV [mitochondria] → arachidonyl-carnitine [mitochondria] + CoA [mitochondria]. (reversible) (No2), encoded by CPT2.
- 0.0057438 prot_P23786 [extracellular] + pmet_HMR_2754 [mitochondria] → dihomo-gamma-linolenoyl-CoA [mitochondria] + L-carnitine [mitochondria]. (No2), encoded by CPT2.
- 0.0057438 prot_P23786 [extracellular] + pmet_HMR_2754_REV [mitochondria] → CoA [mitochondria] + eicosatrienoylcarnitine [mitochondria]. (reversible) (No2), encoded by CPT2.
- 0.0057438 prot_P23786 [extracellular] + pmet_HMR_2750 [mitochondria] → gamma-linolenoyl-CoA [mitochondria] + L-carnitine [mitochondria]. (No2), encoded by CPT2.
- 0.0057438 prot_P23786 [extracellular] + pmet_HMR_2750_REV [mitochondria] → CoA [mitochondria] + gamma-linolenoylcarnitine [mitochondria]. (reversible) (No2), encoded by CPT2.
- 0.0057438 prot_P23786 [extracellular] + pmet_HMR_2713 [mitochondria] → L-carnitine [mitochondria] + linolenoyl-CoA [mitochondria]. (No2), encoded by CPT2.
- 0.0057438 prot_P23786 [extracellular] + pmet_HMR_2713_REV [mitochondria] → CoA [mitochondria] + octadecatrienoylcarnitine [mitochondria]. (reversible) (No2), encoded by CPT2.
- 0.0057438 prot_P23786 [extracellular] + pmet_HMR_2704 [mitochondria] → docosanoyl-CoA [mitochondria] + L-carnitine [mitochondria]. (No2), encoded by CPT2.
- 0.0057438 prot_P23786 [extracellular] + pmet_HMR_2704_REV [mitochondria] → CoA [mitochondria] + docosanoylcarnitine [mitochondria]. (reversible) (No2), encoded by CPT2.
- 0.0057438 prot_P23786 [extracellular] + pmet_HMR_2701 [mitochondria] → heneicosanoyl-CoA [mitochondria] + L-carnitine [mitochondria]. (No2), encoded by CPT2.
- 0.0057438 prot_P23786 [extracellular] + pmet_HMR_2701_REV [mitochondria] → CoA [mitochondria] + heneicosanoylcarnitine [mitochondria]. (reversible) (No2), encoded by CPT2.
- 0.0057438 prot_P23786 [extracellular] + pmet_HMR_2680 [mitochondria] → eicosanoyl-CoA [mitochondria] + L-carnitine [mitochondria]. (No2), encoded by CPT2.
- 0.0057438 prot_P23786 [extracellular] + pmet_HMR_2680_REV [mitochondria] → CoA [mitochondria] + eicosanoylcarnitine [mitochondria]. (reversible) (No2), encoded by CPT2.
- 0.0057438 prot_P23786 [extracellular] + pmet_HMR_2677 [mitochondria] → L-carnitine [mitochondria] + nonadecanoyl-CoA [mitochondria]. (No2), encoded by CPT2.
- 0.0057438 prot_P23786 [extracellular] + pmet_HMR_2677_REV [mitochondria] → CoA [mitochondria] + nonadecanoylcarnitine [mitochondria]. (reversible) (No2), encoded by CPT2.
- 0.0057438 prot_P23786 [extracellular] + pmet_HMR_2665 [mitochondria] → L-carnitine [mitochondria] + oleoyl-CoA [mitochondria]. (No2), encoded by CPT2.
- 0.0057438 prot_P23786 [extracellular] + pmet_HMR_2665_REV [mitochondria] → CoA [mitochondria] + L-oleoylcarnitine [mitochondria]. (reversible) (No2), encoded by CPT2.
- 0.0057438 prot_P23786 [extracellular] + pmet_HMR_2662 [mitochondria] → cis-vaccenoyl-CoA [mitochondria] + L-carnitine [mitochondria]. (No2), encoded by CPT2.
- 0.0057438 prot_P23786 [extracellular] + pmet_HMR_2662_REV [mitochondria] → CoA [mitochondria] + octadecenoylcarnitine(7) [mitochondria]. (reversible) (No2), encoded by CPT2.
- 0.0057438 prot_P23786 [extracellular] + pmet_HMR_2656 [mitochondria] → L-carnitine [mitochondria] + stearoyl-CoA [mitochondria]. (No2), encoded by CPT2.
- 0.0057438 prot_P23786 [extracellular] + pmet_HMR_2656_REV [mitochondria] → CoA [mitochondria] + stearoylcarnitine [mitochondria]. (reversible) (No2), encoded by CPT2.
- 0.0057438 prot_P23786 [extracellular] + pmet_HMR_2646 [mitochondria] → heptadecanoyl-CoA [mitochondria] + L-carnitine [mitochondria]. (No2), encoded by CPT2.
- 0.0057438 prot_P23786 [extracellular] + pmet_HMR_2646_REV [mitochondria] → CoA [mitochondria] + heptadecanoylcarnitine [mitochondria]. (reversible) (No2), encoded by CPT2.
- 0.0057438 prot_P23786 [extracellular] + pmet_HMR_2640 [mitochondria] → L-carnitine [mitochondria] + palmitoleoyl-CoA [mitochondria]. (No2), encoded by CPT2.
- 0.0057438 prot_P23786 [extracellular] + pmet_HMR_2640_REV [mitochondria] → CoA [mitochondria] + palmitoleoyl-carnitine [mitochondria]. (reversible) (No2), encoded by CPT2.
- 0.0057438 prot_P23786 [extracellular] + pmet_HMR_2630 [mitochondria] → L-carnitine [mitochondria] + palmitoyl-CoA [mitochondria]. (No2), encoded by CPT2.
- 0.0057438 prot_P23786 [extracellular] + pmet_HMR_2630_REV [mitochondria] → CoA [mitochondria] + L-palmitoylcarnitine [mitochondria]. (reversible) (No2), encoded by CPT2.
- 0.0057438 prot_P23786 [extracellular] + pmet_HMR_2625 [mitochondria] → L-carnitine [mitochondria] + pentadecanoyl-CoA [mitochondria]. (No2), encoded by CPT2.
- 0.0057438 prot_P23786 [extracellular] + pmet_HMR_2625_REV [mitochondria] → CoA [mitochondria] + pentadecanoylcarnitine [mitochondria]. (reversible) (No2), encoded by CPT2.
- 0.0057438 prot_P23786 [extracellular] + pmet_HMR_2610 [mitochondria] → L-carnitine [mitochondria] + myristoyl-CoA [mitochondria]. (No2), encoded by CPT2.
- 0.0057438 prot_P23786 [extracellular] + pmet_HMR_2610_REV [mitochondria] → CoA [mitochondria] + tetradecanoylcarnitine [mitochondria]. (reversible) (No2), encoded by CPT2.
- 0.0057438 prot_P23786 [extracellular] + pmet_HMR_2607 [mitochondria] → L-carnitine [mitochondria] + tridecanoyl-CoA [mitochondria]. (No2), encoded by CPT2.
- 0.0057438 prot_P23786 [extracellular] + pmet_HMR_2607_REV [mitochondria] → CoA [mitochondria] + tridecanoylcarnitine [mitochondria]. (reversible) (No2), encoded by CPT2.
- 0.0057438 prot_P23786 [extracellular] + pmet_HMR_2601 [mitochondria] → L-carnitine [mitochondria] + malonyl-CoA [mitochondria]. (No2), encoded by CPT2.
- 0.0057438 prot_P23786 [extracellular] + pmet_HMR_2601_REV [mitochondria] → CoA [mitochondria] + malonyl-carnitin [mitochondria]. (reversible) (No2), encoded by CPT2.
- 0.0057438 prot_P23786 [extracellular] + pmet_HMR_2598 [mitochondria] → L-carnitine [mitochondria] + propanoyl-CoA [mitochondria]. (No2), encoded by CPT2.
- 0.0057438 prot_P23786 [extracellular] + pmet_HMR_2598_REV [mitochondria] → CoA [mitochondria] + O-propanoylcarnitine [mitochondria]. (reversible) (No2), encoded by CPT2.
- 0.0057438 prot_P23786 [extracellular] + pmet_HMR_2593 [mitochondria] → acetyl-CoA [mitochondria] + L-carnitine [mitochondria]. (No2), encoded by CPT2.
- 0.0057438 prot_P23786 [extracellular] + pmet_HMR_2593_REV [mitochondria] → CoA [mitochondria] + O-acetylcarnitine [mitochondria]. (reversible) (No2), encoded by CPT2.
- CoA [mitochondria] + L-octanoylcarnitine [mitochondria] + 0.00075689 prot_Q9UKG9 [extracellular] → L-carnitine [mitochondria] + octanoyl-CoA [mitochondria]. (No1), encoded by CROT.
- pmet_HMR_0161 [mitochondria] + 0.0057438 prot_P23786 [extracellular] → butyryl-CoA [mitochondria] + L-carnitine [mitochondria]. (No2), encoded by CPT2.
- 0.0057438 prot_P23786 [extracellular] + pmet_HMR_0161_REV [mitochondria] → CoA [mitochondria] + O-butanoylcarnitine [mitochondria]. (reversible) (No2), encoded by CPT2.
- 0.0057438 prot_P23786 [extracellular] + pmet_HMR_2776_REV [mitochondria] → 10,13,16-docosatrienoyl-CoA [mitochondria] + L-carnitine [mitochondria]. (reversible) (No2), encoded by CPT2.
- 0.0057438 prot_P23786 [extracellular] + pmet_HMR_2776 [mitochondria] → 10,13,16-docosatrienoylcarnitine [mitochondria] + CoA [mitochondria]. (No2), encoded by CPT2.
- 0.0057438 prot_P23786 [extracellular] + pmet_HMR_2773_REV [mitochondria] → (13Z,16Z)-docosadienoyl-CoA [mitochondria] + L-carnitine [mitochondria]. (reversible) (No2), encoded by CPT2.
- 0.0057438 prot_P23786 [extracellular] + pmet_HMR_2773 [mitochondria] → (13Z,16Z)-docosadienoylcarnitine [mitochondria] + CoA [mitochondria] + H+ [mitochondria]. (No2), encoded by CPT2.
- 0.0057438 prot_P23786 [extracellular] + pmet_HMR_2770_REV [mitochondria] → (11Z,14Z)-eicosadienoyl-CoA [mitochondria] + L-carnitine [mitochondria]. (reversible) (No2), encoded by CPT2.
- 0.0057438 prot_P23786 [extracellular] + pmet_HMR_2770 [mitochondria] → CoA [mitochondria] + eicosadienoylcarnitine [mitochondria]. (No2), encoded by CPT2.
- 0.0057438 prot_P23786 [extracellular] + pmet_HMR_2766_REV [mitochondria] → (4Z,7Z,10Z,13Z,16Z)-docosapentaenoyl-CoA [mitochondria] + L-carnitine [mitochondria]. (reversible) (No2), encoded by CPT2.
- 0.0057438 prot_P23786 [extracellular] + pmet_HMR_2766 [mitochondria] → (4Z,7Z,10Z,13Z,16Z)-docosapentaenoylcarnitine [mitochondria] + CoA [mitochondria]. (No2), encoded by CPT2.
- 0.0057438 prot_P23786 [extracellular] + pmet_HMR_2761_REV [mitochondria] → (7Z,10Z,13Z,16Z)-docosatetraenoyl-CoA [mitochondria] + L-carnitine [mitochondria]. (reversible) (No2), encoded by CPT2.
- 0.0057438 prot_P23786 [extracellular] + pmet_HMR_2761 [mitochondria] → CoA [mitochondria] + ocosatetraenoylcarnitine [mitochondria]. (No2), encoded by CPT2.
- 0.0057438 prot_P23786 [extracellular] + pmet_HMR_2741_REV [mitochondria] → 10,13,16,19-docosatetraenoyl-CoA [mitochondria] + L-carnitine [mitochondria]. (reversible) (No2), encoded by CPT2.
- 0.0057438 prot_P23786 [extracellular] + pmet_HMR_2741 [mitochondria] → 10,13,16,19-docosatetraenoylcarnitine [mitochondria] + CoA [mitochondria]. (No2), encoded by CPT2.
- 0.0057438 prot_P23786 [extracellular] + pmet_HMR_2738_REV [mitochondria] → 13,16,19-docosatrienoyl-CoA [mitochondria] + L-carnitine [mitochondria]. (reversible) (No2), encoded by CPT2.
- 0.0057438 prot_P23786 [extracellular] + pmet_HMR_2738 [mitochondria] → 13,16,19-docosatrienoylcarnitine [mitochondria] + CoA [mitochondria]. (No2), encoded by CPT2.
- 0.0057438 prot_P23786 [extracellular] + pmet_HMR_2735_REV [mitochondria] → (11Z,14Z,17Z)-eicosatrienoyl-CoA [mitochondria] + L-carnitine [mitochondria]. (reversible) (No2), encoded by CPT2.
- 0.0057438 prot_P23786 [extracellular] + pmet_HMR_2735 [mitochondria] → (11Z,14Z,17Z)-eicosatrienoylcarnitine [mitochondria] + CoA [mitochondria]. (No2), encoded by CPT2.
- 0.0057438 prot_P23786 [extracellular] + pmet_HMR_2732_REV [mitochondria] → (4Z,7Z,10Z,13Z,16Z,19Z)-docosahexaenoyl-CoA [mitochondria] + L-carnitine [mitochondria]. (reversible) (No2), encoded by CPT2.
- 0.0057438 prot_P23786 [extracellular] + pmet_HMR_2732 [mitochondria] → CoA [mitochondria] + docosahexaenoylcarnitine [mitochondria]. (No2), encoded by CPT2.
- 0.0057438 prot_P23786 [extracellular] + pmet_HMR_2729_REV [mitochondria] → (7Z,10Z,13Z,16Z,19Z)-docosapentaenoyl-CoA [mitochondria] + L-carnitine [mitochondria]. (reversible) (No2), encoded by CPT2.
- 0.0057438 prot_P23786 [extracellular] + pmet_HMR_2729 [mitochondria] → (7Z,10Z,13Z,16Z,19Z)-docosapentaenoylcarnitine [mitochondria] + CoA [mitochondria]. (No2), encoded by CPT2.
- 0.0057438 prot_P23786 [extracellular] + pmet_HMR_2724_REV [mitochondria] → (5Z,8Z,11Z,14Z,17Z)-eicosapentaenoyl-CoA [mitochondria] + L-carnitine [mitochondria]. (reversible) (No2), encoded by CPT2.
- 0.0057438 prot_P23786 [extracellular] + pmet_HMR_2724 [mitochondria] → (5Z,8Z,11Z,14Z,17Z)-eicosapentaenoylcarnitine [mitochondria] + CoA [mitochondria]. (No2), encoded by CPT2.
- 0.0057438 prot_P23786 [extracellular] + pmet_HMR_2719_REV [mitochondria] → (8Z,11Z,14Z,17Z)-eicosatetraenoyl-CoA [mitochondria] + L-carnitine [mitochondria]. (reversible) (No2), encoded by CPT2.
- 0.0057438 prot_P23786 [extracellular] + pmet_HMR_2719 [mitochondria] → (8Z,11Z,14Z,17Z)-eicosatetraenoylcarnitine [mitochondria] + CoA [mitochondria]. (No2), encoded by CPT2.
- 0.0057438 prot_P23786 [extracellular] + pmet_HMR_2716_REV [mitochondria] → (6Z,9Z,12Z,15Z)-octadecatetraenoyl-CoA [mitochondria] + L-carnitine [mitochondria]. (reversible) (No2), encoded by CPT2.
- 0.0057438 prot_P23786 [extracellular] + pmet_HMR_2716 [mitochondria] → (6Z,9Z,12Z,15Z)-octadecatetraenoylcarnitine [mitochondria] + CoA [mitochondria]. (No2), encoded by CPT2.
- 0.0057438 prot_P23786 [extracellular] + pmet_HMR_2710_REV [mitochondria] → (11Z)-docosenoyl-CoA [mitochondria] + L-carnitine [mitochondria]. (reversible) (No2), encoded by CPT2.
- 0.0057438 prot_P23786 [extracellular] + pmet_HMR_2710 [mitochondria] → CoA [mitochondria] + docosenoylcarnitine(11) [mitochondria]. (No2), encoded by CPT2.
- 0.0057438 prot_P23786 [extracellular] + pmet_HMR_2707_REV [mitochondria] → (13Z)-docosenoyl-CoA [mitochondria] + L-carnitine [mitochondria]. (reversible) (No2), encoded by CPT2.
- 0.0057438 prot_P23786 [extracellular] + pmet_HMR_2707 [mitochondria] → CoA [mitochondria] + docosenoylcarnitine [mitochondria]. (No2), encoded by CPT2.
- 0.0057438 prot_P23786 [extracellular] + pmet_HMR_2697_REV [mitochondria] → (5Z,8Z,11Z)-eicosatrienoyl-CoA [mitochondria] + L-carnitine [mitochondria]. (reversible) (No2), encoded by CPT2.
- 0.0057438 prot_P23786 [extracellular] + pmet_HMR_2697 [mitochondria] → (5Z,8Z,11Z)-eicosatrienoylcarnitine [mitochondria] + CoA [mitochondria]. (No2), encoded by CPT2.
- 0.0057438 prot_P23786 [extracellular] + pmet_HMR_2692_REV [mitochondria] → (8Z,11Z)-eicosadienoyl-CoA [mitochondria] + L-carnitine [mitochondria]. (reversible) (No2), encoded by CPT2.
- 0.0057438 prot_P23786 [extracellular] + pmet_HMR_2692 [mitochondria] → (8Z,11Z)-eicosadienoylcarnitine [mitochondria] + CoA [mitochondria]. (No2), encoded by CPT2.
- 0.0057438 prot_P23786 [extracellular] + pmet_HMR_2689_REV [mitochondria] → 9-eicosenoyl-CoA [mitochondria] + L-carnitine [mitochondria]. (reversible) (No2), encoded by CPT2.
- 0.0057438 prot_P23786 [extracellular] + pmet_HMR_2689 [mitochondria] → CoA [mitochondria] + eicosenoylcarnitine(11) [mitochondria]. (No2), encoded by CPT2.
- 0.0057438 prot_P23786 [extracellular] + pmet_HMR_2686_REV [mitochondria] → (11Z)-eicosenoyl-CoA [mitochondria] + L-carnitine [mitochondria]. (reversible) (No2), encoded by CPT2.
- 0.0057438 prot_P23786 [extracellular] + pmet_HMR_2686 [mitochondria] → CoA [mitochondria] + eicosenoylcarnitine(9) [mitochondria]. (No2), encoded by CPT2.
- 0.0057438 prot_P23786 [extracellular] + pmet_HMR_2683_REV [mitochondria] → (13Z)-eicosenoyl-CoA [mitochondria] + L-carnitine [mitochondria]. (reversible) (No2), encoded by CPT2.
- 0.0057438 prot_P23786 [extracellular] + pmet_HMR_2683 [mitochondria] → CoA [mitochondria] + eicosenoylcarnitine(7) [mitochondria]. (No2), encoded by CPT2.
- 0.0057438 prot_P23786 [extracellular] + pmet_HMR_2674_REV [mitochondria] → (6Z,9Z)-octadecadienoyl-CoA [mitochondria] + L-carnitine [mitochondria]. (reversible) (No2), encoded by CPT2.
- 0.0057438 prot_P23786 [extracellular] + pmet_HMR_2674 [mitochondria] → (6Z,9Z)-octadecadienoylcarnitine [mitochondria] + CoA [mitochondria]. (No2), encoded by CPT2.
- 0.0057438 prot_P23786 [extracellular] + pmet_HMR_2671_REV [mitochondria] → (7Z)-octadecenoyl-CoA [mitochondria] + L-carnitine [mitochondria]. (reversible) (No2), encoded by CPT2.
- 0.0057438 prot_P23786 [extracellular] + pmet_HMR_2671 [mitochondria] → CoA [mitochondria] + octadecenoylcarnitine(11) [mitochondria]. (No2), encoded by CPT2.
- 0.0057438 prot_P23786 [extracellular] + pmet_HMR_2668_REV [mitochondria] → (9E)-octadecenoyl-CoA [mitochondria] + L-carnitine [mitochondria]. (reversible) (No2), encoded by CPT2.
- 0.0057438 prot_P23786 [extracellular] + pmet_HMR_2668 [mitochondria] → (9E)-octadecenoylcarnitine [mitochondria] + CoA [mitochondria]. (No2), encoded by CPT2.
- 0.0057438 prot_P23786 [extracellular] + pmet_HMR_2659_REV [mitochondria] → (13Z)-octadecenoyl-CoA [mitochondria] + L-carnitine [mitochondria]. (reversible) (No2), encoded by CPT2.
- 0.0057438 prot_P23786 [extracellular] + pmet_HMR_2659 [mitochondria] → CoA [mitochondria] + octadecenoylcarnitine(5) [mitochondria]. (No2), encoded by CPT2.
- 0.0057438 prot_P23786 [extracellular] + pmet_HMR_2653_REV [mitochondria] → 9-heptadecenoyl-CoA [mitochondria] + L-carnitine [mitochondria]. (reversible) (No2), encoded by CPT2.
- 0.0057438 prot_P23786 [extracellular] + pmet_HMR_2653 [mitochondria] → CoA [mitochondria] + heptadecenoylcarnitine(8) [mitochondria]. (No2), encoded by CPT2.
- 0.0057438 prot_P23786 [extracellular] + pmet_HMR_2650_REV [mitochondria] → (10Z)-heptadecenoyl-CoA [mitochondria] + L-carnitine [mitochondria]. (reversible) (No2), encoded by CPT2.
- 0.0057438 prot_P23786 [extracellular] + pmet_HMR_2650 [mitochondria] → CoA [mitochondria] + heptadecenoylcarnitine(7) [mitochondria]. (No2), encoded by CPT2.
- 0.0057438 prot_P23786 [extracellular] + pmet_HMR_2622_REV [mitochondria] → 5-tetradecenoyl-CoA [mitochondria] + L-carnitine [mitochondria]. (reversible) (No2), encoded by CPT2.
- 0.0057438 prot_P23786 [extracellular] + pmet_HMR_2622 [mitochondria] → CoA [mitochondria] + tetradecenoylcarnitine(9) [mitochondria]. (No2), encoded by CPT2.
- 0.0057438 prot_P23786 [extracellular] + pmet_HMR_2618_REV [mitochondria] → (7Z)-tetradecenoyl-CoA [mitochondria] + L-carnitine [mitochondria]. (reversible) (No2), encoded by CPT2.
- 0.0057438 prot_P23786 [extracellular] + pmet_HMR_2618 [mitochondria] → CoA [mitochondria] + tetradecenoylcarnitine(7) [mitochondria]. (No2), encoded by CPT2.
- 0.0057438 prot_P23786 [extracellular] + pmet_HMR_2613_REV [mitochondria] → (9E)-tetradecenoyl-CoA [mitochondria] + L-carnitine [mitochondria]. (reversible) (No2), encoded by CPT2.
- 0.0057438 prot_P23786 [extracellular] + pmet_HMR_2613 [mitochondria] → CoA [mitochondria] + tetradecenoylcarnitine(5) [mitochondria]. (No2), encoded by CPT2.
- CoA + linoleic-carnitine → pmet_HMR_2745 in the mitochondria. (arm), encoded by CRAT or CPT2.
- 7.215e-06 prot_P43155 [extracellular] + pmet_HMR_2745 [mitochondria] → L-carnitine [mitochondria] + linoleoyl-CoA [mitochondria]. (No1), encoded by CRAT.
- 0.0057438 prot_P23786 [extracellular] + pmet_HMR_2745 [mitochondria] → L-carnitine [mitochondria] + linoleoyl-CoA [mitochondria]. (No2), encoded by CPT2.
- 0.0057438 prot_P23786 [extracellular] + pmet_HMR_2635_REV [mitochondria] → 7-hexadecenoyl-CoA [mitochondria] + L-carnitine [mitochondria]. (reversible) (No2), encoded by CPT2.
- 0.0057438 prot_P23786 [extracellular] + pmet_HMR_2604 [mitochondria] → lauroyl-CoA [mitochondria] + L-carnitine [mitochondria]. (No2), encoded by CPT2.